Pathway: Aminobenzoate degradation - Cupriavidus sp. P-10
KEGG pathway cupp00627
Organism: Cupriavidus sp. P-10 (Prokaryotes > Bacteria > Betaproteobacteria > Cupriavidus)
Derived from the reference map by orthology, which does not show that the pathway is active here.
Only part of this genome's gene assignments is listed here.
Class: Metabolism > Xenobiotics biodegradation and metabolism

[Reactions]
  Benzonitrile => Benzoate. Benzonitrile + 2 H2O <=> Benzoate + Ammonia (R05591, EC 3.5.5.1). Catalysed by nitrilase: CTP10_R62960.
